Reactions with no subsystem in Actinobacillus pleuropneumoniae serovar 4 str M62
Subsystem of AGORA2 Actinobacillus pleuropneumoniae serovar 4 str M62, a genome-scale metabolic model of Actinobacillus pleuropneumoniae serovar 4 str M62, version 2.01. It holds 26 reactions and 10 genes.

1. ATP synthase (four protons for one ATP), periplasmatic (ATPS4pp)
   ADP [cytosol] + 4 H+ [periplasm] + phosphate [cytosol] -> ATP [cytosol] + H2O [cytosol] + 3 H+ [cytosol]

2. cytochrome oxidase bd (ubiquinol-8: 2 protons), periplasmatic (CYTBDpp)
   2 H+ [cytosol] + 0.5 O2 [cytosol] + Ubiquinol-8 [cytosol] -> H2O [cytosol] + 2 H+ [periplasm] + Ubiquinone-8 [cytosol]

3. formate dehydrogenase (quinone-8: 2 protons), periplasmatic (FDH2pp)
   Formate [cytosol] + 3 H+ [cytosol] + Ubiquinone-8 [cytosol] -> CO2 [cytosol] + 2 H+ [periplasm] + Ubiquinol-8 [cytosol]

4. Fe2 NAD oxidoreductase (FE2DH)
   2 Fe2+ + H+ + NAD+ <-> 2 Fe3+ + NADH  (cytosol)
   Genes: APPSER4_RS07495

5. bio1
   0.0030965 10-Formyltetrahydrofolate + 0.0030965 2-Demethylmenaquinone 8 + 0.0030965 5-Methyltetrahydrofolate + 0.0030965 acyl carrier protein + 0.025011 Peptidoglycan polymer (n subunits) + 0.0030965 Adenosylcobalamin + 0.42793 L-alanine + 0.0030965 S-Adenosyl-L-methionine + 0.2467 L-arginine + 0.20083 L-asparagine + 0.20083 L-aspartate + 40.1102 ATP + 0.0030965 calcium(2+) + 0.0030965 Chloride + 0.010648 cardiolipin (tetraoctadecanoyl, n-C18:0) + 0.010648 cardiolipin (14-methyl-hexadecanoyl, anteiso-C17) + 0.010648 cardiolipin (15-methyl-hexadecanoyl, iso-C17) + 0.0030965 CoA + 0.0030965 Co2+ + 0.025011 core oligosaccharide lipid A + 0.084104 CTP + 0.0030965 Cu2+ + 0.076147 L-cysteine + 0.018842 dATP + 0.013202 dCTP + 0.013202 dGTP + DNA replication + 0.02504 dTDP-L-rhamnose + 0.018842 dTTP + 0.0030965 FAD + 0.0030965 Fe2+ + 0.0030965 Fe3+ + 0.21909 L-glutamine + 0.21909 L-glutamate + 0.50987 Glycine + 0.0030965 Reduced glutathione + 0.13541 GTP + 35.5403 H2O + 0.079264 L-histidine + 0.2418 L-isoleucine + 0.0030965 potassium + 0.02504 KDO(2)-lipid IV(A) with laurate + 0.37539 L-leucine + 0.28544 L-lysine + 0.1278 L-methionine + 0.0030965 magnesium + 0.0030965 Mn2+ + 0.0030965 Menaquinone 8 + 0.0030965 NAD+ + 0.0030965 NADP+ + 0.010648 phosphatidylethanolamine (dioctadecanoyl, n-C18:0) + 0.010648 Phosphatidylethanolamine (14-methyl-hexadecanoyl, anteiso-C17) + 0.010648 Phosphatidylethanolamine (15-methyl-hexadecanoyl, iso-C17) + 0.010648 Phosphatidylglycerol (dioctadecanoyl, n-C18:0) + 0.010648 Phosphatidylglycerol (14-methyl-hexadecanoyl, anteiso-C17) + 0.010648 Phosphatidylglycerol (15-methyl-hexadecanoyl, iso-C17) + 0.15452 L-phenylalanine + 0.0030965 Protoheme + 0.18435 L-proline + Protein biosynthesis + 0.0030965 Putrescine + 0.0030965 Pyridoxal 5-phosphate + 0.0030965 Ubiquinone-8 + 0.0030965 Riboflavin + RNA transcription + 0.17946 L-serine + 0.0030965 Siroheme + 0.0030965 sulfate + 0.0030965 Spermidine + 0.0030965 5,6,7,8-Tetrahydrofolate + 0.0030965 Thiamine diphosphate + 0.21107 L-threonine + 0.047202 L-tryptophan + 0.12068 L-tyrosine + 0.025011 Undecaprenyl diphosphate + 0.090832 UTP + 0.35223 L-valine + 0.0030965 Zinc -> 0.025011 Peptidoglycan polymer (n-1 subunits) + 40 ADP + 0.0030965 apoprotein + Produced biomass + 0.0030965 Cobinamide + 0.0030965 5,6-Dimethylbenzimidazole + 40 H+ + 39.9969 phosphate + 0.48461 Diphosphate  (cytosol)

6. flavin reductase (NAD) (FLVRx), EC 1.5.1.36, 1.5.1.41
   H+ + NADH + Riboflavin -> NAD+ + Reduced riboflavin  (cytosol)
   Genes: APPSER4_RS04475

7. hydrogenase (ubiquinone-8: 2 protons), periplasmatic (HYD1pp)
   Hydrogen [cytosol] + 2 H+ [cytosol] + Ubiquinone-8 [cytosol] -> 2 H+ [periplasm] + Ubiquinol-8 [cytosol]

8. NADH dehydrogenase (ubiquinone-8 ) (NADH5), EC 1.6.5.3
   H+ + NADH + Ubiquinone-8 -> NAD+ + Ubiquinol-8  (cytosol)
   Genes: APPSER4_RS06310 or WP_005605045.1

9. Respiratory nitrate reductase, periplasmic (Ubiquinol), periplasmatic (NO3rPuqpp)
   Nitrate [periplasm] + Ubiquinol-8 [cytosol] -> H2O [periplasm] + Nitrite [periplasm] + Ubiquinone-8 [cytosol]

10. Ammonia-forming cytochrome c nitrite reductase, periplasmic (Menaquinol), periplasmatic (NO2rPmqpp)
   2 H+ [periplasm] + 3 Menaquinol 8 [cytosol] + Nitrite [periplasm] -> 2 H2O [periplasm] + 3 Menaquinone 8 [cytosol] + Ammonium [periplasm]

11. Hydrogenase (menaquinone8: 2 protons), periplasmatic (HYD2pp)
   Hydrogen [cytosol] + 2 H+ [cytosol] + Menaquinone 8 [cytosol] -> 2 H+ [periplasm] + Menaquinol 8 [cytosol]

12. cytochrome oxidase bd (menaquinol-8: 2 protons), periplasmatic (CYTBD2pp)
   2 H+ [cytosol] + Menaquinol 8 [cytosol] + 0.5 O2 [cytosol] -> H2O [cytosol] + 2 H+ [periplasm] + Menaquinone 8 [cytosol]

13. NADH dehydrogenase (menaquinone-8 & 0 protons) (NADH10), EC 1.6.5.3
   H+ + Menaquinone 8 + NADH -> Menaquinol 8 + NAD+  (cytosol)
   Genes: APPSER4_RS06310 or WP_005605045.1

14. Dimethyl sulfoxide reductase (Menaquinol 8) (DMSOR1), EC 1.8.5.3
   Dimethyl sulfoxide + Menaquinol 8 -> Dimethyl sulfide + H2O + Menaquinone 8  (cytosol)
   Genes: APPSER4_RS08495 and APPSER4_RS08490 and APPSER4_RS08500

15. Dimethyl sulfoxide reductase (Menaquinol), periplasmatic (DMSORmqpp)
   Dimethyl sulfoxide [periplasm] + Menaquinol 8 [cytosol] -> Dimethyl sulfide [periplasm] + H2O [periplasm] + Menaquinone 8 [cytosol]

16. Respiratory nitrate reductase, periplasmic (Menaquinol), periplasmatic (NO3rPmqpp)
   Menaquinol 8 [cytosol] + Nitrate [periplasm] -> H2O [periplasm] + Menaquinone 8 [cytosol] + Nitrite [periplasm]

17. Ammonia-forming cytochrome c nitrite reductase, periplasmic (Ubiquinol), periplasmatic (NO2rPuqpp)
   2 H+ [periplasm] + Nitrite [periplasm] + 3 Ubiquinol-8 [cytosol] -> 2 H2O [periplasm] + Ammonium [periplasm] + 3 Ubiquinone-8 [cytosol]

18. Trimethylamine N-oxide reductase (menaquinol 8) (TMAOR1), EC 1.6.6.9
   H+ + Menaquinol 8 + Trimethylamine N-oxide -> H2O + Menaquinone 8 + trimethylamine  (cytosol)
   Genes: APPSER4_RS08500 and APPSER4_RS08490 and APPSER4_RS08495

19. Trimethylamine N-oxide reductase menaquinol 8 (extracellular) irreversible, periplasmatic (TMAOR1epp)
   H+ [periplasm] + Menaquinol 8 [cytosol] + Trimethylamine N-oxide [periplasm] -> H2O [periplasm] + Menaquinone 8 [cytosol] + trimethylamine [periplasm]

20. Trimethylamine N-oxide reductase demethylmenaquinol 8 (extracellular), periplasmatic (TMAOR2epp)
   2-Demethylmenaquinol 8 [cytosol] + H+ [periplasm] + Trimethylamine N-oxide [periplasm] <-> 2-Demethylmenaquinone 8 [cytosol] + H2O [periplasm] + trimethylamine [periplasm]

21. Hydrogenase (Demethylmenaquinone-8: 2 protons) (HYD3), EC 1.12.99.6
   2-Demethylmenaquinone 8 + Hydrogen -> 2-Demethylmenaquinol 8  (cytosol)
   Genes: APPSER4_RS06660 and APPSER4_RS06675

22. Dimethyl sulfoxide reductase (Demethylmenaquinol 8) (DMSOR2), EC 1.8.5.3
   2-Demethylmenaquinol 8 + Dimethyl sulfoxide -> 2-Demethylmenaquinone 8 + Dimethyl sulfide + H2O  (cytosol)
   Genes: APPSER4_RS08500 and APPSER4_RS08490 and APPSER4_RS08495

23. NADH dehydrogenase (demethylmenaquinone-8 & 0 protons) (NADH9), EC 1.6.5.3
   2-Demethylmenaquinone 8 + H+ + NADH -> 2-Demethylmenaquinol 8 + NAD+  (cytosol)
   Genes: APPSER4_RS06310 or WP_005605045.1

24. Dimethyl sulfoxide reductase (2-demethylmenaquinone), periplasmatic (DMSORdmqpp)
   2-Demethylmenaquinol 8 [cytosol] + Dimethyl sulfoxide [periplasm] -> 2-Demethylmenaquinone 8 [cytosol] + Dimethyl sulfide [periplasm] + H2O [periplasm]

25. Trimethylamine N-oxide reductase (demethylmenaquinol 8) (TMAOR2), EC 1.6.6.9
   2-Demethylmenaquinol 8 + H+ + Trimethylamine N-oxide -> 2-Demethylmenaquinone 8 + H2O + trimethylamine  (cytosol)
   Genes: APPSER4_RS08495 and APPSER4_RS08490 and APPSER4_RS08500

26. Cytochrome c nitrite reductase (NTRIR5), EC 1.7.2.2
   6 Ferricytochrome c + 2 H2O + Ammonium <-> 6 Ferrocytochrome C + 8 H+ + Nitrite  (cytosol)
   Genes: APPSER4_RS00580